One subsystem of AGORA2 Fulvimarina pelagi DSM 15513, a genome-scale metabolic model of Fulvimarina pelagi DSM 15513, version 2.01: 11 reactions and 11 genes.

reaction | equation | compartment | EC | gene rule | PMID
Hexosaminidase | N,N-diacetylchitobiose + Water <=> 2 N-acetyl-D-glucosamine | cytosol | 3.2.1.52 | AUL26_RS10800 | -
Glutamine-Fructose-6-Phosphate Transaminase | D-Fructose 6-phosphate + L-glutamine => D-Glucosamine 6-phosphate + L-glutamate | cytosol | 2.6.1.16 | AUL26_RS01180 | -
UDP-N-Acetylglucosamine Diphosphorylase | N-Acetyl-D-glucosamine 1-phosphate + proton + UTP => Diphosphate + UDP-N-acetyl-alpha-D-glucosamine(2-) | cytosol | 2.7.7.23 | AUL26_RS01185 and AUL26_RS01185 | -
UDP-N-acetylglucosamine 2-epimerase | UDP-N-acetyl-alpha-D-glucosamine(2-) <=> UDP-N-acetyl-D-mannosamine | cytosol | 5.1.3.14 | AUL26_RS17470 | -
beta-1,4-N-acetylmannosaminyltransferase | UDP-N-acetyl-D-mannosamine + Undecaprenyl diphospho N-acetyl-glucosamine <=> N-Acetyl-beta-D-mannosaminyl-1,4-N-acetyl-D- glucosaminyldiphosphoundecaprenol + proton + UDP | cytosol | 2.4.1.187 | AUL26_RS04020 | -
UDP-N-acetyl-D-glucosamine 2-epimerase (Hydrolysis) | Water + UDP-N-acetyl-alpha-D-glucosamine(2-) <=> N-acetyl-D-mannosamine + proton + UDP | cytosol | 3.2.1.183, 5.1.3.14, 5.1.3.7 | AUL26_RS17470 | -
N-acetylneuraminate synthase | N-acetyl-D-mannosamine + Water + Phosphoenolpyruvate => N-acetylneuraminate + hydrogenphosphate | cytosol | 2.5.1.56, 4.1.3.19 | AUL26_RS17465 | -
CMP Sialic Acid Synthase | N-acetylneuraminate + CTP => CMP-N-acetyl-beta-neuraminate(2-) + Diphosphate | cytosol | 2.7.7.43 | AUL26_RS11520 | -
UDP-N-Acetylglucosamine 4-Epimerase | UDP-N-acetyl-alpha-D-glucosamine(2-) <=> UDP-N-acetyl-D-galactosamine(2-) | cytosol | 5.1.3.7 | AUL26_RS12210 or AUL26_RS12810 | -
UDP-N-acetylglucosamine acyltransferase | (R)-3-Hydroxytetradecanoyl-[acyl-carrier protein] + UDP-N-acetyl-alpha-D-glucosamine(2-) <=> acyl carrier protein + UDP-3-O-(3-hydroxytetradecanoyl)-N-acetylglucosamine | cytosol | 2.3.1.129 | AUL26_RS01870 | -
UDP-N-acetylglucosamine 1-carboxyvinyltransferase (EC 2.5.1.7) | Phosphoenolpyruvate + UDP-N-acetyl-alpha-D-glucosamine(2-) <=> hydrogenphosphate + UDP-N-acetyl-3-O-(1-carboxyvinyl)-D-glucosamine | cytosol | 2.5.1.7 | AUL26_RS08485 | -

Subsystem: Aminosugar metabolism